AGORA2 Klebsiella pneumoniae subsp pneumoniae KPNIH23: genome-scale metabolic model of Klebsiella pneumoniae subsp pneumoniae KPNIH23 (version 2.01)
AGORA2 reconstructs the metabolism of human-associated microbes: drafts from KBase/ModelSEED refined with the DEMETER pipeline (Heinken et al. 2023, PMID 36658342).

The model has 2599 reactions, 2343 metabolites and 1718 genes. Metabolites by compartment: cytoplasm 1875, extracellular 234, periplasm 234.
Reactions are grouped by the subsystem they have in other AGORA2 strains.

Subsystems (reactions, genes):
- Transport, periplasmatic: 489, 0
- Exchange/demand reaction: 252, 116
- Glycerophospholipid metabolism: 211, 93
- Fatty acid synthesis: 137, 22
- Nucleotide interconversion: 84, 69
- Xenobiotics metabolism: 68, 61
- Arginine and proline metabolism: 47, 96
- Cell wall biosynthesis: 39, 42
- Vitamin B12 metabolism: 38, 35
- Valine, leucine, and isoleucine metabolism: 37, 53
- Pyruvate metabolism: 37, 88
- Methionine and cysteine metabolism: 36, 56
- Glycolysis/gluconeogenesis: 36, 99
- Pentose and glucuronate interconversions: 33, 64
- Respiration: 32, 19
- Lipopolysaccharide biosynthesis: 30, 29
- Folate metabolism: 29, 42
- Pentose phosphate pathway: 29, 62
- Phenylalanine metabolism: 28, 55
- Fructose and mannose metabolism: 28, 63
- Glycine, serine, alanine, and threonine metabolism: 28, 59
- Starch and sucrose metabolism: 26, 35
- Flavonoid, isoflavonoid, and polyphenol metabolism: 26, 25
- Citric acid cycle: 25, 43
- NAD metabolism: 24, 33
- Ubiquinone and other terpenoid-quinone biosynthesis: 23, 17
- Lysine metabolism: 23, 32
- Pyrimidine synthesis: 23, 22
- Biotin metabolism: 22, 18
- Tyrosine metabolism: 21, 57
- Fatty acid oxidation: 21, 33
- Benzoate degradation: 19, 27
- Glyoxylate and dicarboxylate metabolism: 19, 45
- Histidine metabolism: 19, 34
- Terpenoid backbone biosynthesis: 19, 18
- Pyrimidine catabolism: 18, 26
- Miscellaneous: 18, 44
- Peptide metabolism: 18, 8
- Inositol phosphate metabolism: 17, 22
- Tryptophan metabolism: 16, 33
- Aminosugar metabolism: 16, 25
- Vitamin B2 metabolism: 16, 23
- Propanoate metabolism: 15, 44
- Butanoate metabolism: 15, 27
- Vitamin B6 metabolism: 15, 26
- Purine catabolism: 15, 22
- Thiamine metabolism: 15, 24
- Galactose metabolism: 15, 26
- Glutathione metabolism: 13, 27
- Glutamate metabolism: 13, 18
- Drug metabolism: 13, 4
- Purine synthesis: 13, 14
- Alanine and aspartate metabolism: 13, 27
- CoA synthesis: 12, 12
- Sulfur metabolism: 12, 27
- Sphingolipid metabolism: 12, 14
- Fluorobenzoate degradation: 10, 4
- Plant polysaccharide degradation: 10, 9
- N-glycan degradation: 10, 16
- Aminobenzoate degradation: 9, 18
- Heme synthesis: 9, 10
- Ascorbate and aldarate metabolism: 8, 18
- Transport: 8, 0
- Beta-alanine metabolism: 8, 29
- Urea cycle: 8, 18
- Methane metabolism: 7, 9
- Steroid metabolism: 7, 11
- Nucleotide sugar metabolism: 6, 16
- Cholesterol metabolism: 6, 10
- Vitamin A metabolism: 6, 22
- Unassigned: 6, 13
- Others: 5, 11
- O-glycan degradation: 5, 7
- Nitrogen metabolism: 5, 5
- Selenoamino acid metabolism: 5, 9
- Naphthalene degradation: 5, 3
- Nucleotide salvage pathway: 4, 6
- Phenylpropanoid biosynthesis: 4, 2
- Squalene and cholesterol synthesis: 4, 9
- Zeatin biosynthesis: 3, 4
- Tetrahydrobiopterin metabolism: 3, 2
- Reactions with no subsystem: 3, 0
- Bile acid metabolism: 3, 4
- Geraniol degradation: 3, 11
- Fatty acid biosynthesis: 3, 4
- Taurine and hypotaurine metabolism: 3, 7
- ROS detoxification: 3, 4
- Biosynthesis of 12-, 14- and 16-membered macrolides: 2, 1
- Polycyclic aromatic hydrocarbon degradation: 2, 1
- Toluene degradation: 2, 5
- Atrazine degradation: 2, 2
- Oxidative phosphorylation: 2, 4
- Cyanoamino acid metabolism: 2, 5
- Biosynthesis of siderophore group nonribosomal peptides: 2, 5
- Nicotine degradation: 2, 2
- Exchange and demand reactions: 2, 0
- Diterpenoid biosynthesis: 2, 1
- tRNA Charging: 2, 3
- Xylene degradation: 2, 1
- Histone phosphorylation: 2, 5
- Limonene and pinene degradation: 2, 5
- CoA catabolism: 2, 5
- Carbon fixation pathways in prokaryotes: 1, 4
- alpha-Linolenic acid metabolism: 1, 1
- Tropane, piperidine and pyridine alkaloid biosynthesis: 1, 1
- Glycine, serine and threonine metabolism: 1, 1
- Phosphonate and phosphinate metabolism: 1, 1
- Ether lipid metabolism: 1, 1
- Stilbene, coumarine and lignin synthesis: 1, 1
- Transport, extracellular: 1, 0
- C5-branched dibasic acid metabolism: 1, 2
- Heparan sulfate degradation: 1, 3
- Inorganic ion metabolism: 1, 1
- Glycosphingolipid metabolism: 1, 4
- Arachidonic acid metabolism: 1, 3
- Primary amine metabolism: 1, 1
- D-Arginine and D-ornithine metabolism: 1, 2
- Oxalate metabolism: 1, 1
- Aminophosphonate metabolism: 1, 2
- Lipoate metabolism: 1, 3
- Phosphatidylinositol phosphate metabolism: 1, 1
- Carbon fixation in photosynthetic organisms: 1, 1
- Isoquinoline alkaloid biosynthesis: 1, 1
- Bile acid synthesis: 1, 16